Pathway: Ether lipid metabolism - Escherichia coli K-12 MDS42
KEGG pathway ecok00565
Organism: Escherichia coli K-12 MDS42 (Prokaryotes > Bacteria > Enterobacteria > Escherichia)
Derived from the reference map by orthology, which does not show that the pathway is active here.
Class: Metabolism > Lipid metabolism

## Reactions
O-1-Alk-1-enyl-2-acyl-sn-glycero-3-phosphoethanolamine => 1-(1-Alkenyl)-sn-glycero-3-phosphoethanolamine. O-1-Alk-1-enyl-2-acyl-sn-glycero-3-phosphoethanolamine + H2O <=> 1-(1-Alkenyl)-sn-glycero-3-phosphoethanolamine + Carboxylate (R07379, EC 3.1.1.4). Catalysed by phospholipase A1/A2: pldA (ECMDS42_3261).
1-Radyl-2-acyl-sn-glycero-3-phosphocholine => 1-Organyl-2-lyso-sn-glycero-3-phosphocholine. 1-Radyl-2-acyl-sn-glycero-3-phosphocholine + H2O <=> 1-Organyl-2-lyso-sn-glycero-3-phosphocholine + Carboxylate (R07387, EC 3.1.1.4). Catalysed by phospholipase A1/A2: pldA.
